Pentose phosphate pathway in an organism or community that the file does not name
Subsystem of BC01_49 (blhansen/GEM_method_review), a genome-scale metabolic model of an organism or community that the file does not name. It holds 4 reactions and 5 genes.
The model file names no subsystems; reactions are grouped by the subsystem or pathway that their identifiers have in BiGG, VMH, KEGG or MetaCyc, so a group may be only a fragment of its pathway.

- alpha-D-ribofuranose 5-phosphate <-> D-ribulose 5-phosphate(2-) in the cytoplasm. ribose-5-phosphate isomerase (EC 5.3.1.6), encoded by HGNC:10297.
- D-ribulose 5-phosphate(2-) <-> D-xylulose 5-phosphate(2-) in the cytoplasm. ribulose 5-phosphate 3-epimerase (EC 5.1.3.1), encoded by HGNC:10293.
- alpha-D-ribofuranose 5-phosphate + D-xylulose 5-phosphate(2-) <-> glyceraldehyde 3-phosphate(2-) + sedoheptulose 7-phosphate(2-) in the cytoplasm. transketolase (EC 2.2.1.1), encoded by HGNC:11834 or HGNC:11835 or HGNC:25313.
- D-erythrose 4-phosphate(2-) + D-xylulose 5-phosphate(2-) <-> D-fructose 6-phosphate(2-) + glyceraldehyde 3-phosphate(2-) in the cytoplasm. transketolase (EC 2.2.1.1), encoded by HGNC:11834 or HGNC:11835 or HGNC:25313.

Genes: HGNC:10293, HGNC:10297, HGNC:11834, HGNC:11835, HGNC:25313